GCA_013393365.1 (dienerlab/2026_strain_course): putrescine degradation I
Organism: an organism or community that the file does not name
3 reactions and 1 gene.

reaction | equation | compartment | EC | gene rule | PMID
3-aminopropanal:NAD+ oxidoreductase | 2 H+ + NADH + beta-Alanine <=> H2O + NAD + 3-Aminopropanal | cytosol | 1.2.1.3 | AP022321_1_1345 | -
4-aminobutanal:NAD+ 1-oxidoreductase | H2O + NAD + 4-Aminobutanal => 2 H+ + NADH + GABA | cytosol | 1.2.1.3 | AP022321_1_1345 | -
1-pyrroline dehydrogenase | 2 H2O + NAD + 1-Pyrroline => 2 H+ + NADH + GABA | cytosol | 1.2.1.19 | AP022321_1_1345 | -